One subsystem of Psychrobacter_sp_S7_bc06_testmultiplegenomes (TheMEMOLab/SalmonMicrobialGenomeAtlas_SMGA), a genome-scale metabolic model of an organism or community that the file does not name: 91 reactions and 82 genes.

reaction | equation | compartment | EC | gene rule | PMID
1,2 diacylglycerol transport (extracellular to cytoplasm, n-C18:0) | 1,2-Diacyl-sn-glycerol (dioctadecanoyl, n-C18:0) [extracellular space] => 1,2-Diacyl-sn-glycerol (dioctadecanoyl, n-C18:0) [cytosol] | several | - | - | -
2-Hydroxyphenylacetate transport in via proton symport reversible | 2-Hydroxyphenylacetate [extracellular space] + H+ [extracellular space] <=> 2-Hydroxyphenylacetate [cytosol] + H+ [cytosol] | several | - | - | -
Acetaldehyde Reversible Transport | Acetaldehyde [extracellular space] <=> Acetaldehyde [cytosol] | several | - | - | -
acetate transporter | Acetate [extracellular space] <=> Acetate [cytosol] | several | - | - | -
Adenosylcobalamin transport via ABC system | Adenosylcobalamin [extracellular space] + ATP [cytosol] + H2O [cytosol] => Adenosylcobalamin [cytosol] + ADP [cytosol] + H+ [cytosol] + phosphate [cytosol] | several | - | Psychrobacter_sp._S7_bc06__testmultiplegenomes.RAST.CDS.1232 | -
2-oxoglutarate reversible transport via symport | 2-Oxoglutarate [extracellular space] + H+ [extracellular space] <=> 2-Oxoglutarate [cytosol] + H+ [cytosol] | several | - | Psychrobacter_sp._S7_bc06__testmultiplegenomes.RAST.CDS.2150 | -
D-alanyl-D-alanine (DalaDala) transport via ABC system | D-Alanyl-D-alanine [extracellular space] + ATP [cytosol] + H2O [cytosol] => ADP [cytosol] + D-Alanyl-D-alanine [cytosol] + H+ [cytosol] + phosphate [cytosol] | several | - | Psychrobacter_sp._S7_bc06__testmultiplegenomes.RAST.CDS.1939 or Psychrobacter_sp._S7_bc06__testmultiplegenomes.RAST.CDS.1941 or Psychrobacter_sp._S7_bc06__testmultiplegenomes.RAST.CDS.1937 or Psychrobacter_sp._S7_bc06__testmultiplegenomes.RAST.CDS.1938 or Psychrobacter_sp._S7_bc06__testmultiplegenomes.RAST.CDS.1940 | -
L-alanine transport in via proton symport | L-alanine [extracellular space] + H+ [extracellular space] => L-alanine [cytosol] + H+ [cytosol] | several | - | Psychrobacter_sp._S7_bc06__testmultiplegenomes.RAST.CDS.2423 | -
Alanine-Sodium symporter | L-alanine [extracellular space] + Sodium [extracellular space] <=> L-alanine [cytosol] + Sodium [cytosol] | several | - | Psychrobacter_sp._S7_bc06__testmultiplegenomes.RAST.CDS.2423 | -
L-asparagine reversible transport via proton symport | L-asparagine [extracellular space] + H+ [extracellular space] <=> L-asparagine [cytosol] + H+ [cytosol] | several | - | - | -
L-aspartate transport via ABC system | L-aspartate [extracellular space] + ATP [cytosol] + H2O [cytosol] => ADP [cytosol] + L-aspartate [cytosol] + H+ [cytosol] + phosphate [cytosol] | several | 3.6.3.21 | Psychrobacter_sp._S7_bc06__testmultiplegenomes.RAST.CDS.368 or Psychrobacter_sp._S7_bc06__testmultiplegenomes.RAST.CDS.366 or Psychrobacter_sp._S7_bc06__testmultiplegenomes.RAST.CDS.367 or Psychrobacter_sp._S7_bc06__testmultiplegenomes.RAST.CDS.365 | -
L-aspartate reversible transport via proton symport | L-aspartate [extracellular space] + H+ [extracellular space] <=> L-aspartate [cytosol] + H+ [cytosol] | several | - | Psychrobacter_sp._S7_bc06__testmultiplegenomes.RAST.CDS.2278 | -
Transport of (R)-3-hydroxybutanoate [extraorganism-cytosol](passive) | (R)-3-hydroxybutyrate [extracellular space] <=> (R)-3-hydroxybutyrate [cytosol] | several | - | Psychrobacter_sp._S7_bc06__testmultiplegenomes.RAST.CDS.901 | -
Biotin Reversible Transport via Proton Symport | Biotin [extracellular space] + H+ [extracellular space] <=> Biotin [cytosol] + H+ [cytosol] | several | - | - | -
Calcium transport via proton antiport, irreversible | calcium(2+) [extracellular space] + H+ [cytosol] => calcium(2+) [cytosol] + H+ [extracellular space] | several | - | Psychrobacter_sp._S7_bc06__testmultiplegenomes.RAST.CDS.177 | -
Cob(1)alamin transport via ABC system | ATP [cytosol] + Cob(I)alamin [extracellular space] + H2O [cytosol] => ADP [cytosol] + Cob(I)alamin [cytosol] + H+ [cytosol] + phosphate [cytosol] | several | 3.6.3.33 | Psychrobacter_sp._S7_bc06__testmultiplegenomes.RAST.CDS.1232 and Psychrobacter_sp._S7_bc06__testmultiplegenomes.RAST.CDS.1386 | -
Cob(II)alamin transport via ABC system | ATP [cytosol] + Cob(II)alamin [extracellular space] + H2O [cytosol] => ADP [cytosol] + Cob(II)alamin [cytosol] + H+ [cytosol] + phosphate [cytosol] | several | - | Psychrobacter_sp._S7_bc06__testmultiplegenomes.RAST.CDS.1232 | -
cadmium transport out via ABC system | ATP [cytosol] + Cadmium [cytosol] + H2O [cytosol] => ADP [cytosol] + Cadmium [extracellular space] + H+ [cytosol] + phosphate [cytosol] | several | 3.6.3.3, 3.6.3.46 | Psychrobacter_sp._S7_bc06__testmultiplegenomes.RAST.CDS.2740 or Psychrobacter_sp._S7_bc06__testmultiplegenomes.RAST.CDS.1972 or Psychrobacter_sp._S7_bc06__testmultiplegenomes.RAST.CDS.2785 or Psychrobacter_sp._S7_bc06__testmultiplegenomes.RAST.CDS.2771 or Psychrobacter_sp._S7_bc06__testmultiplegenomes.RAST.CDS.1034 or Psychrobacter_sp._S7_bc06__testmultiplegenomes.RAST.CDS.1279 or Psychrobacter_sp._S7_bc06__testmultiplegenomes.RAST.CDS.1037 | -
cadmium transport out via antiport, reversible | Cadmium [cytosol] + H+ [extracellular space] + potassium [extracellular space] <=> Cadmium [extracellular space] + H+ [cytosol] + potassium [cytosol] | several | - | Psychrobacter_sp._S7_bc06__testmultiplegenomes.RAST.CDS.2766 | -
potassium transport via uniport reversible (facilitated diffusion) | potassium [extracellular space] <=> potassium [cytosol] | several | - | - | -
Zinc transport out via antiport | H+ [extracellular space] + potassium [extracellular space] + Zinc [cytosol] <=> H+ [cytosol] + potassium [cytosol] + Zinc [extracellular space] | several | - | Psychrobacter_sp._S7_bc06__testmultiplegenomes.RAST.CDS.2766 | -
zinc transport via ABC system | ATP [cytosol] + H2O [cytosol] + Zinc [extracellular space] => ADP [cytosol] + H+ [cytosol] + phosphate [cytosol] + Zinc [cytosol] | several | 3.6.3.5 | Psychrobacter_sp._S7_bc06__testmultiplegenomes.RAST.CDS.2524 or Psychrobacter_sp._S7_bc06__testmultiplegenomes.RAST.CDS.2527 or Psychrobacter_sp._S7_bc06__testmultiplegenomes.RAST.CDS.2526 | -
L-cysteinylglycine transport via ABC system | ATP [cytosol] + L-cysteinylglycine [extracellular space] + H2O [cytosol] => ADP [cytosol] + L-cysteinylglycine [cytosol] + H+ [cytosol] + phosphate [cytosol] | several | - | Psychrobacter_sp._S7_bc06__testmultiplegenomes.RAST.CDS.1939 or Psychrobacter_sp._S7_bc06__testmultiplegenomes.RAST.CDS.1941 or Psychrobacter_sp._S7_bc06__testmultiplegenomes.RAST.CDS.1937 or Psychrobacter_sp._S7_bc06__testmultiplegenomes.RAST.CDS.1938 or Psychrobacter_sp._S7_bc06__testmultiplegenomes.RAST.CDS.1940 | -
choline transport via proton symport, reversible | Choline [extracellular space] + H+ [extracellular space] <=> Choline [cytosol] + H+ [cytosol] | several | - | (Psychrobacter_sp._S7_bc06__testmultiplegenomes.RAST.CDS.1619 or Psychrobacter_sp._S7_bc06__testmultiplegenomes.RAST.CDS.1025 or Psychrobacter_sp._S7_bc06__testmultiplegenomes.RAST.CDS.1618 or Psychrobacter_sp._S7_bc06__testmultiplegenomes.RAST.CDS.1923) or Psychrobacter_sp._S7_bc06__testmultiplegenomes.RAST.CDS.2560 | -
Chloride/proton antiport | 2 Chloride [extracellular space] + H+ [cytosol] <=> 2 Chloride [cytosol] + H+ [extracellular space] | several | - | - | -
CO2 Transporter via Diffusion | CO2 [extracellular space] <=> CO2 [cytosol] | several | - | - | -
cobalt transport in/out via permease (no H+) | Co2+ [cytosol] <=> Co2+ [extracellular space] | several | - | Psychrobacter_sp._S7_bc06__testmultiplegenomes.RAST.CDS.725 | -
Cyanate transport via proton symport | Cyanate [extracellular space] + H+ [extracellular space] => Cyanate [cytosol] + H+ [cytosol] | several | - | Psychrobacter_sp._S7_bc06__testmultiplegenomes.RAST.CDS.1571 | -
D-Alanine Transport via Proton Symport | D-alanine [extracellular space] + H+ [extracellular space] <=> D-alanine [cytosol] + H+ [cytosol] | several | - | Psychrobacter_sp._S7_bc06__testmultiplegenomes.RAST.CDS.2423 | -
Fatty acid (dodecanoate) transport via facilitated irreversible diffusion | laurate [extracellular space] <=> laurate [cytosol] | several | - | - | -
D-Lactate Transport via Proton Symport | H+ [extracellular space] + D-lactate [extracellular space] <=> H+ [cytosol] + D-lactate [cytosol] | several | - | - | -
ethanol reversible transport via proton symport | Ethanol [extracellular space] + H+ [extracellular space] <=> Ethanol [cytosol] + H+ [cytosol] | several | - | - | -
Glycoaldehydye reversible transport | glycolaldehyde [extracellular space] <=> glycolaldehyde [cytosol] | several | - | - | -
L-glutamate transport via ABC system | ATP [cytosol] + L-glutamate [extracellular space] + H2O [cytosol] => ADP [cytosol] + L-glutamate [cytosol] + H+ [cytosol] + phosphate [cytosol] | several | 3.6.3.21 | Psychrobacter_sp._S7_bc06__testmultiplegenomes.RAST.CDS.368 or Psychrobacter_sp._S7_bc06__testmultiplegenomes.RAST.CDS.366 or Psychrobacter_sp._S7_bc06__testmultiplegenomes.RAST.CDS.367 or Psychrobacter_sp._S7_bc06__testmultiplegenomes.RAST.CDS.365 | -
L-glutamate transport via proton symport, reversible | L-glutamate [extracellular space] + H+ [extracellular space] <=> L-glutamate [cytosol] + H+ [cytosol] | several | - | Psychrobacter_sp._S7_bc06__testmultiplegenomes.RAST.CDS.2278 | -
Glycine betaine transport via proton symport, reversible | glycine betaine [extracellular space] + H+ [extracellular space] <=> glycine betaine [cytosol] + H+ [cytosol] | several | - | Psychrobacter_sp._S7_bc06__testmultiplegenomes.RAST.CDS.2560 | -
Gly-Cys ABC transporter | ATP [cytosol] + Gly-Cys [extracellular space] + H2O [cytosol] => ADP [cytosol] + Gly-Cys [cytosol] + H+ [cytosol] + phosphate [cytosol] | several | - | Psychrobacter_sp._S7_bc06__testmultiplegenomes.RAST.CDS.2721 or Psychrobacter_sp._S7_bc06__testmultiplegenomes.RAST.CDS.2722 | -
H2O Transport via Diffusion | H2O [extracellular space] <=> H2O [cytosol] | several | - | - | -
Heme transport via ABC system | ATP [cytosol] + H2O [cytosol] + Protoheme [extracellular space] => ADP [cytosol] + H+ [cytosol] + Protoheme [cytosol] + phosphate [cytosol] | several | 3.6.3.41 | Psychrobacter_sp._S7_bc06__testmultiplegenomes.RAST.CDS.2268 or Psychrobacter_sp._S7_bc06__testmultiplegenomes.RAST.CDS.2267 or Psychrobacter_sp._S7_bc06__testmultiplegenomes.RAST.CDS.2269 or Psychrobacter_sp._S7_bc06__testmultiplegenomes.RAST.CDS.2266 | -
Mercury (Hg+2) ABC transporter | ATP [cytosol] + H2O [cytosol] + Hg2+ [cytosol] => ADP [cytosol] + H+ [cytosol] + Hg2+ [extracellular space] + phosphate [cytosol] | several | - | Psychrobacter_sp._S7_bc06__testmultiplegenomes.RAST.CDS.1972 or Psychrobacter_sp._S7_bc06__testmultiplegenomes.RAST.CDS.2785 or Psychrobacter_sp._S7_bc06__testmultiplegenomes.RAST.CDS.2740 or Psychrobacter_sp._S7_bc06__testmultiplegenomes.RAST.CDS.1279 or Psychrobacter_sp._S7_bc06__testmultiplegenomes.RAST.CDS.1037 or Psychrobacter_sp._S7_bc06__testmultiplegenomes.RAST.CDS.2771 or Psychrobacter_sp._S7_bc06__testmultiplegenomes.RAST.CDS.1034 | -
L-histidine transport via ABC system | ATP [cytosol] + H2O [cytosol] + L-histidine [extracellular space] => ADP [cytosol] + H+ [cytosol] + L-histidine [cytosol] + phosphate [cytosol] | several | 3.6.3.21 | Psychrobacter_sp._S7_bc06__testmultiplegenomes.RAST.CDS.353 or Psychrobacter_sp._S7_bc06__testmultiplegenomes.RAST.CDS.1045 or Psychrobacter_sp._S7_bc06__testmultiplegenomes.RAST.CDS.1045 or Psychrobacter_sp._S7_bc06__testmultiplegenomes.RAST.CDS.1046 | -
L-isoleucine reversible transport via proton symport | H+ [extracellular space] + L-isoleucine [extracellular space] <=> H+ [cytosol] + L-isoleucine [cytosol] | several | - | - | -
L-Lactate Reversible Transport via Proton Symport | H+ [extracellular space] + L-lactate [extracellular space] <=> H+ [cytosol] + L-lactate [cytosol] | several | - | Psychrobacter_sp._S7_bc06__testmultiplegenomes.RAST.CDS.1294 | -
na1[c]/malate symporter | L-malate [extracellular space] + Sodium [extracellular space] <=> L-malate [cytosol] + Sodium [cytosol] | several | - | Psychrobacter_sp._S7_bc06__testmultiplegenomes.RAST.CDS.2150 | -
L-malate reversible transport via proton symport | H+ [extracellular space] + L-malate [extracellular space] <=> H+ [cytosol] + L-malate [cytosol] | several | - | Psychrobacter_sp._S7_bc06__testmultiplegenomes.RAST.CDS.2150 | -
D-methionine transport via ABC system | ATP [cytosol] + H2O [cytosol] + D-Methionine [extracellular space] => ADP [cytosol] + H+ [cytosol] + D-Methionine [cytosol] + phosphate [cytosol] | several | - | Psychrobacter_sp._S7_bc06__testmultiplegenomes.RAST.CDS.2262 and Psychrobacter_sp._S7_bc06__testmultiplegenomes.RAST.CDS.2263 | -
L-methionine S-oxide transport via ABC system | ATP [cytosol] + H2O [cytosol] + L-Methionine Sulfoxide [extracellular space] => ADP [cytosol] + H+ [cytosol] + L-Methionine Sulfoxide [cytosol] + phosphate [cytosol] | several | - | Psychrobacter_sp._S7_bc06__testmultiplegenomes.RAST.CDS.2262 and Psychrobacter_sp._S7_bc06__testmultiplegenomes.RAST.CDS.2263 | -
L-methionine R-oxide transport via ABC system | ATP [cytosol] + H2O [cytosol] + L-methionine-R-sulfoxide [extracellular space] => ADP [cytosol] + H+ [cytosol] + L-methionine-R-sulfoxide [cytosol] + phosphate [cytosol] | several | - | Psychrobacter_sp._S7_bc06__testmultiplegenomes.RAST.CDS.2262 and Psychrobacter_sp._S7_bc06__testmultiplegenomes.RAST.CDS.2263 | -
L-methionine transport via ABC system | ATP [cytosol] + H2O [cytosol] + L-methionine [extracellular space] => ADP [cytosol] + H+ [cytosol] + L-methionine [cytosol] + phosphate [cytosol] | several | - | (Psychrobacter_sp._S7_bc06__testmultiplegenomes.RAST.CDS.2262 and Psychrobacter_sp._S7_bc06__testmultiplegenomes.RAST.CDS.2263) or Psychrobacter_sp._S7_bc06__testmultiplegenomes.RAST.CDS.2261 | -
manganese transport in via proton symport | H+ [extracellular space] + Mn2+ [extracellular space] => H+ [cytosol] + Mn2+ [cytosol] | several | - | - | -
sodium transport out via proton antiport | H+ [extracellular space] + Sodium [cytosol] => H+ [cytosol] + Sodium [extracellular space] | several | - | Psychrobacter_sp._S7_bc06__testmultiplegenomes.RAST.CDS.1901 or Psychrobacter_sp._S7_bc06__testmultiplegenomes.RAST.CDS.1705 or Psychrobacter_sp._S7_bc06__testmultiplegenomes.RAST.CDS.64 or ((Psychrobacter_sp._S7_bc06__testmultiplegenomes.RAST.CDS.1644 or Psychrobacter_sp._S7_bc06__testmultiplegenomes.RAST.CDS.1588) and Psychrobacter_sp._S7_bc06__testmultiplegenomes.RAST.CDS.1021) or Psychrobacter_sp._S7_bc06__testmultiplegenomes.RAST.CDS.1021 or Psychrobacter_sp._S7_bc06__testmultiplegenomes.RAST.CDS.2597 or Psychrobacter_sp._S7_bc06__testmultiplegenomes.RAST.CDS.2281 or Psychrobacter_sp._S7_bc06__testmultiplegenomes.RAST.CDS.2267 or Psychrobacter_sp._S7_bc06__testmultiplegenomes.RAST.CDS.2269 or Psychrobacter_sp._S7_bc06__testmultiplegenomes.RAST.CDS.2266 or Psychrobacter_sp._S7_bc06__testmultiplegenomes.RAST.CDS.2268 or Psychrobacter_sp._S7_bc06__testmultiplegenomes.RAST.CDS.2573 or Psychrobacter_sp._S7_bc06__testmultiplegenomes.RAST.CDS.148 | -
Transport of Ammonium ion | Ammonium [extracellular space] <=> Ammonium [cytosol] | several | - | - | -
nickel transport via ABC system | ATP [cytosol] + H2O [cytosol] + nickel [extracellular space] => ADP [cytosol] + H+ [cytosol] + nickel [cytosol] + phosphate [cytosol] | several | 3.6.3.24 | Psychrobacter_sp._S7_bc06__testmultiplegenomes.RAST.CDS.1365 | -
NMN permease | NMN [extracellular space] => NMN [cytosol] | several | - | Psychrobacter_sp._S7_bc06__testmultiplegenomes.RAST.CDS.1343 or Psychrobacter_sp._S7_bc06__testmultiplegenomes.RAST.CDS.2201 | -
nitrite transport in via proton symport, reversible | H+ [extracellular space] + Nitrite [extracellular space] <=> H+ [cytosol] + Nitrite [cytosol] | several | - | Psychrobacter_sp._S7_bc06__testmultiplegenomes.RAST.CDS.1891 | -
nitrate transport in via proton symport | H+ [extracellular space] + Nitrate [extracellular space] => H+ [cytosol] + Nitrate [cytosol] | several | - | Psychrobacter_sp._S7_bc06__testmultiplegenomes.RAST.CDS.1891 | -
O2 transport in via diffusion | O2 [extracellular space] => O2 [cytosol] | several | - | - | -
ornithine transport via ABC system | ATP [cytosol] + H2O [cytosol] + Ornithine [extracellular space] => ADP [cytosol] + H+ [cytosol] + Ornithine [cytosol] + phosphate [cytosol] | several | 3.6.3.21 | Psychrobacter_sp._S7_bc06__testmultiplegenomes.RAST.CDS.353 | -
Oxalate secretion by diffusion | oxalate(2-) [cytosol] => oxalate(2-) [extracellular space] | several | - | - | -
Lead (Pb+2) ABC transporter | ATP [cytosol] + H2O [cytosol] + Lead [cytosol] => ADP [cytosol] + H+ [cytosol] + Lead [extracellular space] + phosphate [cytosol] | several | - | Psychrobacter_sp._S7_bc06__testmultiplegenomes.RAST.CDS.1972 or Psychrobacter_sp._S7_bc06__testmultiplegenomes.RAST.CDS.2785 or Psychrobacter_sp._S7_bc06__testmultiplegenomes.RAST.CDS.2740 or Psychrobacter_sp._S7_bc06__testmultiplegenomes.RAST.CDS.1279 or Psychrobacter_sp._S7_bc06__testmultiplegenomes.RAST.CDS.1037 or Psychrobacter_sp._S7_bc06__testmultiplegenomes.RAST.CDS.2771 or Psychrobacter_sp._S7_bc06__testmultiplegenomes.RAST.CDS.1034 | -
L-phenylalanine reversible transport via proton symport | H+ [extracellular space] + L-phenylalanine [extracellular space] <=> H+ [cytosol] + L-phenylalanine [cytosol] | several | - | - | -
phosphate transport via ABC system | ATP [cytosol] + H2O [cytosol] + phosphate [extracellular space] => ADP [cytosol] + H+ [cytosol] + 2 phosphate [cytosol] | several | 3.6.3.27 | Psychrobacter_sp._S7_bc06__testmultiplegenomes.RAST.CDS.65 or Psychrobacter_sp._S7_bc06__testmultiplegenomes.RAST.CDS.66 or Psychrobacter_sp._S7_bc06__testmultiplegenomes.RAST.CDS.68 or Psychrobacter_sp._S7_bc06__testmultiplegenomes.RAST.CDS.67 | -
Transport of Orthophosphate | H+ [extracellular space] + phosphate [extracellular space] <=> H+ [cytosol] + phosphate [cytosol] | several | - | Psychrobacter_sp._S7_bc06__testmultiplegenomes.RAST.CDS.1793 | -
Pantothenate reversible transport via proton symport | H+ [extracellular space] + (R)-Pantothenate [extracellular space] <=> H+ [cytosol] + (R)-Pantothenate [cytosol] | several | - | - | -
Diphosphate export via proton symport | H+ [cytosol] + Diphosphate [cytosol] => H+ [extracellular space] + Diphosphate [extracellular space] | several | - | Psychrobacter_sp._S7_bc06__testmultiplegenomes.RAST.CDS.1793 | -
L-proline transport via ABC system | ATP [cytosol] + H2O [cytosol] + L-proline [extracellular space] => ADP [cytosol] + H+ [cytosol] + phosphate [cytosol] + L-proline [cytosol] | several | - | Psychrobacter_sp._S7_bc06__testmultiplegenomes.RAST.CDS.1045 or Psychrobacter_sp._S7_bc06__testmultiplegenomes.RAST.CDS.1045 or Psychrobacter_sp._S7_bc06__testmultiplegenomes.RAST.CDS.1046 | -
Na+/Proline-L Symporter | Sodium [extracellular space] + L-proline [extracellular space] => Sodium [cytosol] + L-proline [cytosol] | several | - | Psychrobacter_sp._S7_bc06__testmultiplegenomes.RAST.CDS.924 | -
Putrescine-ABC transport | ATP [cytosol] + H2O [cytosol] + Putrescine [extracellular space] => ADP [cytosol] + H+ [cytosol] + phosphate [cytosol] + Putrescine [cytosol] | several | 3.6.3.31 | Psychrobacter_sp._S7_bc06__testmultiplegenomes.RAST.CDS.255 or Psychrobacter_sp._S7_bc06__testmultiplegenomes.RAST.CDS.2323 or Psychrobacter_sp._S7_bc06__testmultiplegenomes.RAST.CDS.257 or Psychrobacter_sp._S7_bc06__testmultiplegenomes.RAST.CDS.256 | -
Transport of Pyridoxal | Pyridoxal [extracellular space] <=> Pyridoxal [cytosol] | several | - | - | -
riboflavin transport in via proton symport reversible | H+ [extracellular space] + Riboflavin [extracellular space] <=> H+ [cytosol] + Riboflavin [cytosol] | several | - | - | -
Siroheme transport via ABC system | ATP [cytosol] + H2O [cytosol] + Siroheme [extracellular space] => ADP [cytosol] + H+ [cytosol] + phosphate [cytosol] + Siroheme [cytosol] | several | - | - | -
sulfate transport in via proton symport | H+ [extracellular space] + sulfate [extracellular space] <=> H+ [cytosol] + sulfate [cytosol] | several | - | Psychrobacter_sp._S7_bc06__testmultiplegenomes.RAST.CDS.2223 or Psychrobacter_sp._S7_bc06__testmultiplegenomes.RAST.CDS.2533 | -
spermidine transport via ABC system | ATP [cytosol] + H2O [cytosol] + Spermidine [extracellular space] => ADP [cytosol] + H+ [cytosol] + phosphate [cytosol] + Spermidine [cytosol] | several | 3.6.3.31 | Psychrobacter_sp._S7_bc06__testmultiplegenomes.RAST.CDS.255 or Psychrobacter_sp._S7_bc06__testmultiplegenomes.RAST.CDS.2323 or Psychrobacter_sp._S7_bc06__testmultiplegenomes.RAST.CDS.257 or Psychrobacter_sp._S7_bc06__testmultiplegenomes.RAST.CDS.256 | -
succinate transport via proton symport | H+ [extracellular space] + Succinate [extracellular space] <=> H+ [cytosol] + Succinate [cytosol] | several | - | - | -
sulfate transport via ABC system | ATP [cytosol] + H2O [cytosol] + sulfate [extracellular space] => ADP [cytosol] + H+ [cytosol] + phosphate [cytosol] + sulfate [cytosol] | several | 3.6.3.25 | Psychrobacter_sp._S7_bc06__testmultiplegenomes.RAST.CDS.1314 and Psychrobacter_sp._S7_bc06__testmultiplegenomes.RAST.CDS.1315 and (Psychrobacter_sp._S7_bc06__testmultiplegenomes.RAST.CDS.1317 or Psychrobacter_sp._S7_bc06__testmultiplegenomes.RAST.CDS.1318) and Psychrobacter_sp._S7_bc06__testmultiplegenomes.RAST.CDS.1316 | -
Thiamine Transport in via Proton Antiport | H+ [cytosol] + Thiamin [extracellular space] <=> H+ [extracellular space] + Thiamin [cytosol] | several | - | - | -
thymine transport in via proton symport | H+ [extracellular space] + Thymine [extracellular space] => H+ [cytosol] + Thymine [cytosol] | several | - | Psychrobacter_sp._S7_bc06__testmultiplegenomes.RAST.CDS.1185 | -
L-tryptophan reversible transport via proton symport | H+ [extracellular space] + L-tryptophan [extracellular space] <=> H+ [cytosol] + L-tryptophan [cytosol] | several | - | - | -
thiosulfate transport via ABC system | ATP [cytosol] + H2O [cytosol] + thiosulfate(2-) [extracellular space] => ADP [cytosol] + H+ [cytosol] + phosphate [cytosol] + thiosulfate(2-) [cytosol] | several | 3.6.3.25 | Psychrobacter_sp._S7_bc06__testmultiplegenomes.RAST.CDS.1314 or (Psychrobacter_sp._S7_bc06__testmultiplegenomes.RAST.CDS.1317 or Psychrobacter_sp._S7_bc06__testmultiplegenomes.RAST.CDS.1318) | -
Tetradecanoate transport via proton symport | H+ [extracellular space] + tetradecanoate (n-C14:0) [extracellular space] => H+ [cytosol] + tetradecanoate (n-C14:0) [cytosol] | several | - | - | -
uracil transport in via proton symport reversible | H+ [extracellular space] + uracil [extracellular space] <=> H+ [cytosol] + uracil [cytosol] | several | - | Psychrobacter_sp._S7_bc06__testmultiplegenomes.RAST.CDS.1185 | -
L-valine reversible transport via proton symport | H+ [extracellular space] + L-valine [extracellular space] <=> H+ [cytosol] + L-valine [cytosol] | several | - | - | -
Major Facilitator (Mfs) Tcdb:2.A.18.6.3 | L-glutamate [extracellular space] + Sodium [extracellular space] => L-glutamate [cytosol] + Sodium [cytosol] | several | - | Psychrobacter_sp._S7_bc06__testmultiplegenomes.RAST.CDS.346 or Psychrobacter_sp._S7_bc06__testmultiplegenomes.RAST.CDS.2278 | -
Copper transport via ABC system | ATP [cytosol] + Cu2+ [extracellular space] + H2O [cytosol] => ADP [cytosol] + Cu2+ [cytosol] + H+ [cytosol] + phosphate [cytosol] | several | 3.6.3.4 | Psychrobacter_sp._S7_bc06__testmultiplegenomes.RAST.CDS.1034 or Psychrobacter_sp._S7_bc06__testmultiplegenomes.RAST.CDS.2771 or Psychrobacter_sp._S7_bc06__testmultiplegenomes.RAST.CDS.2785 or Psychrobacter_sp._S7_bc06__testmultiplegenomes.RAST.CDS.846 or Psychrobacter_sp._S7_bc06__testmultiplegenomes.RAST.CDS.2740 or Psychrobacter_sp._S7_bc06__testmultiplegenomes.RAST.CDS.1279 or Psychrobacter_sp._S7_bc06__testmultiplegenomes.RAST.CDS.1037 or Psychrobacter_sp._S7_bc06__testmultiplegenomes.RAST.CDS.1972 | -
Copper export via ATPase | ATP [cytosol] + Cu2+ [cytosol] + H2O [cytosol] => ADP [cytosol] + Cu2+ [extracellular space] + H+ [cytosol] + phosphate [cytosol] | several | 3.6.3, 3.6.3.4 | Psychrobacter_sp._S7_bc06__testmultiplegenomes.RAST.CDS.2771 or Psychrobacter_sp._S7_bc06__testmultiplegenomes.RAST.CDS.1034 or Psychrobacter_sp._S7_bc06__testmultiplegenomes.RAST.CDS.2785 or Psychrobacter_sp._S7_bc06__testmultiplegenomes.RAST.CDS.2740 or Psychrobacter_sp._S7_bc06__testmultiplegenomes.RAST.CDS.846 or Psychrobacter_sp._S7_bc06__testmultiplegenomes.RAST.CDS.1279 or Psychrobacter_sp._S7_bc06__testmultiplegenomes.RAST.CDS.1037 or Psychrobacter_sp._S7_bc06__testmultiplegenomes.RAST.CDS.1972 | -
Transport of Ferrous Iron into Blood | Fe3+ [cytosol] => Fe3+ [extracellular space] | several | - | - | -
iron (III) transport via ABC system | ATP [cytosol] + Fe3+ [extracellular space] + H2O [cytosol] => ADP [cytosol] + Fe3+ [cytosol] + H+ [cytosol] + phosphate [cytosol] | several | 3.6.3.30 | - | -
L-lysine transport via ABC system | ATP [cytosol] + H2O [cytosol] + L-lysine [extracellular space] => ADP [cytosol] + H+ [cytosol] + L-lysine [cytosol] + phosphate [cytosol] | several | 3.6.3.21 | Psychrobacter_sp._S7_bc06__testmultiplegenomes.RAST.CDS.353 | -
L-lysine transport out via proton antiport reversible | H+ [extracellular space] + L-lysine [cytosol] <=> H+ [cytosol] + L-lysine [extracellular space] | several | - | Psychrobacter_sp._S7_bc06__testmultiplegenomes.RAST.CDS.2580 | -
magnesium transport via ABC system | ATP [cytosol] + H2O [cytosol] + magnesium [extracellular space] => ADP [cytosol] + H+ [cytosol] + magnesium [cytosol] + phosphate [cytosol] | several | 3.6.3.2 | - | -
magnesium transport in/out via permease (no H+) | magnesium [cytosol] <=> magnesium [extracellular space] | several | - | Psychrobacter_sp._S7_bc06__testmultiplegenomes.RAST.CDS.725 | -

Subsystem: Transport, extracellular